Vitamins and Cofactor Biosynthesis in an organism or community that the file does not name
Subsystem of SRR9206104.asm1 (Gibbons-Lab/2021_microbiome_course_data), a genome-scale metabolic model of an organism or community that the file does not name. It holds 7 reactions and 5 genes.
The model file names no subsystems; reactions are grouped by the subsystem or pathway that their identifiers have in BiGG, VMH, KEGG or MetaCyc, so a group may be only a fragment of its pathway.

reaction | equation | compartment | EC | gene rule | PMID
Adenosylcobinamide-phosphate synthase | Adenosyl-cobyric acid + 1-Aminopropan-2-ol + ATP → Adenosyl cobinamide + ADP + H+ + Phosphate | cytosol | 6.3.1.10 | k141_1085_600 or (k141_1085_600 and k141_477_65) | -
Adenosylcobinamide-phosphate synthase | Adenosyl-cobyric acid + D-1-Aminopropan-2-ol O-phosphate + ATP → Adenosyl cobinamide phosphate + ADP + H+ + Phosphate | cytosol | 6.3.1.10 | k141_1085_600 or (k141_1085_600 and k141_477_65) | -
Hydroxymethylpyrimidine kinase (CTP) | 4-Amino-5-hydroxymethyl-2-methylpyrimidine + CTP → 4-Amino-2-methyl-5-phosphomethylpyrimidine + CDP + H+ | cytosol | - | k141_1085_419 | -
Hydroxymethylpyrimidine kinase (UTP) | 4-Amino-5-hydroxymethyl-2-methylpyrimidine + UTP → 4-Amino-2-methyl-5-phosphomethylpyrimidine + H+ + UDP | cytosol | - | k141_1085_419 | -
Hydroxymethylpyrimidine kinase (GTP) | 4-Amino-5-hydroxymethyl-2-methylpyrimidine + GTP → 4-Amino-2-methyl-5-phosphomethylpyrimidine + GDP + H+ | cytosol | - | k141_1085_419 | -
5,10-methylenetetrahydrofolate reductase (FADH2) | FADH2 + H+ + 5,10-Methylenetetrahydrofolate → 5-Methyltetrahydrofolate + FAD | cytosol | 1.7.99.5 | k141_850_142 | -
Phosphopantothenate-cysteine ligase | D-4'-Phosphopantothenate + CTP + L-Cysteine → N-((R)-4-Phosphopantothenoyl)-L-cysteine + CDP + H+ + Phosphate | cytosol | 6.3.2.5 | k141_850_359 | -

Genes: k141_1085_600, k141_477_65, k141_1085_419, k141_850_142, k141_850_359